De Novo Triacylglycerol Biosynthesis TG(i-20:0/a-15:0/a-13:0) (SMP0040256, PW041160)

Organism: Homo sapiens
Category: Metabolic

Summary
A triglyceride (TG, triacylglycerol, TAG, or triacylglyceride) is an ester derived from glycerol and three fatty acids. Triglycerides are the main constituents of body fat in humans and other animals, as well as vegetable fat. They are also present in the blood to enable the bidirectional transference of adipose fat and blood glucose from the liver, and are a major component of human skin oils. (Wikipedia) De novo biosynthesis of triglycerides is also known as the phosphatidic acid pathway, and it is mainly associated with the liver and adipose tissue. All membrane-localized enzymes are coloured dark green in the image. First, dihydroxyacetone phosphate (or glycerone phosphate) from glycolysis is used by the cytosolic enzyme glycerol-3-phosphate dehydrogenase [NAD(+)] to synthesize sn-glycerol 3-phosphate. Second, the mitochondrial outer membrane enzyme glycerol-3-phosphate acyltransferase esterifies an acyl-group to the sn-1 position of sn-glycerol 3-phosphate to form 1-acyl-sn-glycerol 3-phosphate (lysophosphatidic acid or LPA). The next three steps are localized to the endoplasmic reticulum membrane. The enzyme 1-acyl-sn-glycerol-3-phosphate acyltransferase converts LPA into phosphatidic acid (1,2-diacyl-sn-glycerol 3-phosphate) by esterifying an acyl-group to the sn-2 position of the glycerol backbone. Next, magnesium-dependent phosphatidate phosphatase catalyzes the conversion of phosphatidic acid into diacylglycerol. Last, the enzyme diacylglycerol O-acyltransferase synthesizes triacylglycerol from diacylglycerol and a fatty acyl-CoA.

Reactions and transport
1. NADH + Dihydroxyacetone phosphate + Hydrogen Ion => NAD + Glycerol 3-phosphate; catalysed by Glycerol-3-phosphate dehydrogenase [NAD(+)], cytoplasmic (GPD1)
2. Isoeicosanoyl-CoA + Glycerol 3-phosphate => Coenzyme A + LPA(i-20:0/0:0); catalysed by Glycerol-3-phosphate acyltransferase 1, mitochondrial (GPAM)
3. Anteisopentadecanoyl-CoA + LPA(i-20:0/0:0) => Coenzyme A + PA(i-20:0/a-15:0); catalysed by 1-acyl-sn-glycerol-3-phosphate acyltransferase alpha (AGPAT1)
4. Water + PA(i-20:0/a-15:0) => DG(i-20:0/a-15:0/0:0) + Phosphate; catalysed by Phosphatidate phosphatase LPIN1 (LPIN1)
5. Anteisotridecanoyl-CoA + DG(i-20:0/a-15:0/0:0) => Coenzyme A + TG(i-20:0/a-15:0/a-13:0); catalysed by Diacylglycerol O-acyltransferase 1 (DGAT1)

Linked pathways
Glycolysis via Dihydroxyacetone phosphate

Proteins
Glycerol-3-phosphate acyltransferase 1, mitochondrial (GPAM, Q9HCL2); Glycerol-3-phosphate dehydrogenase [NAD(+)], cytoplasmic (GPD1, P21695); 1-acyl-sn-glycerol-3-phosphate acyltransferase alpha (AGPAT1, Q99943); Diacylglycerol O-acyltransferase 1 (DGAT1, O75907); Phosphatidate phosphatase LPIN1 (LPIN1, Q14693)

Metabolites
Anteisopentadecanoyl-CoA; Anteisotridecanoyl-CoA; Coenzyme A; DG(i-20:0/a-15:0/0:0); Dihydroxyacetone phosphate; Glycerol 3-phosphate; Hydrogen Ion; Isoeicosanoyl-CoA; LPA(i-20:0/0:0); NAD; NADH; PA(i-20:0/a-15:0); Phosphate; TG(i-20:0/a-15:0/a-13:0); Water

References
PMID 18238778, PMID 21873652, PMID 16214399, PMID 8944226, PMID 24549054, PMID 7772607, PMID 14702039, PMID 17974005